KBase model GCF_001277995.1: Pentose and glucuronate interconversions
Organism: Corynebacterium deserti GIMN1.010
6 reactions and 5 genes.
The model file names no subsystems; reactions are grouped by the subsystem or pathway that their identifiers have in BiGG, VMH, KEGG or MetaCyc, so a group may be only a fragment of its pathway.

1. ATP:D-xylulose 5-phosphotransferase, EC 2.7.1.17
   ATP + D-Lyxulose ⇌ ADP + H+ + D-Xylulose5-phosphate  (cytosol)
   Genes: CDES_RS00710

2. UTP:alpha-D-glucose-1-phosphate uridylyltransferase, EC 2.7.7.9
   UTP + Glucose-1-phosphate ⇌ PPi + UDP-glucose  (cytosol)
   Genes: CDES_RS04270

3. D-Galacturonate aldose-ketose-isomerase, EC 5.3.1.12
   D-Galacturonate ⇌ D-Tagaturonate  (cytosol)
   Genes: CDES_RS10820

4. 2,5-dioxopentanoate:NADP+ 5-oxidoreductase, EC 1.2.1.26, 1.2.1.3
   H2O + NADP + 2,5-Dioxopentanoate → NADPH + 2-Oxoglutarate + 2 H+  (cytosol)
   Genes: CDES_RS13685

5. L-Arabitol:NADP+ 1-oxidoreductase, EC 1.1.1.21
   NADP + L-Lyxitol ⇌ NADPH + H+ + L-Arabinose  (cytosol)
   Genes: CDES_RS10330

6. D-glucuronate aldose-ketose-isomerase, EC 5.3.1.12
   Glucuronate ⇌ D-Fructuronate  (cytosol)
   Genes: CDES_RS10820